Butanoate metabolism - Yersinia hibernica LC20
KEGG pathway yel00650
Organism: Yersinia hibernica LC20 (Prokaryotes > Bacteria > Enterobacteria > Yersinia)
Genes are placed on KEGG's reference pathway by orthology. The organism may not use every step.
Only part of this genome's gene assignments is listed here.
Class: Metabolism > Carbohydrate metabolism

GABA (gamma-Aminobutyrate) shunt (module M00027, partly present):
1. L-Glutamate => 4-Aminobutanoate. L-Glutamate <=> 4-Aminobutanoate + CO2 (R00261, EC 4.1.1.15). Catalysed by glutamate decarboxylase: LC20_00861.
2. 4-Aminobutanoate <=> Succinate semialdehyde. Reaction R01648 or R10178.
3. Succinate semialdehyde => Succinate. Succinate semialdehyde + NAD+ + H2O <=> Succinate + NADH + H+ (R00713, EC 1.2.1.16). Catalysed by succinate-semialdehyde dehydrogenase / glutarate-semialdehyde dehydrogenase: gabD (LC20_00612). Alternatively: Succinate semialdehyde + NADP+ + H2O <=> Succinate + NADPH + H+ (R00714, EC 1.2.1.16, 1.2.1.79). Catalysed by succinate-semialdehyde dehydrogenase / glutarate-semialdehyde dehydrogenase: gabD.

Further reactions:
* Succinate <=> Fumarate. Quinone + Succinate <=> Hydroquinone + Fumarate (R02164, EC 1.3.5.1). Catalysed by succinate dehydrogenase flavoprotein subunit: LC20_01680; succinate dehydrogenase iron-sulfur subunit: sdhB (LC20_01681); succinate dehydrogenase cytochrome b subunit: LC20_01678; succinate dehydrogenase membrane anchor subunit: sdhD (LC20_01679); succinate dehydrogenase flavoprotein subunit: LC20_04819; succinate dehydrogenase iron-sulfur subunit: LC20_04820; succinate dehydrogenase subunit C: LC20_04821; succinate dehydrogenase subunit D: LC20_04822.
* Pyruvate => Acetyl-CoA. Acetyl-CoA + Formate <=> CoA + Pyruvate (R00212, EC 2.3.1.54). Catalysed by formate C-acetyltransferase: pflB (LC20_03484).
* Pyruvate => (S)-2-Acetolactate. (S)-2-Acetolactate + CO2 <=> 2 Pyruvate (R00226, EC 2.2.1.6). Catalysed by acetolactate synthase I/II/III large subunit: ilvB (LC20_02767), LC20_04518, LC20_05094; acetolactate synthase I/III small subunit: LC20_02768, LC20_04517; acetolactate synthase II small subunit: LC20_05093.
* Butanal => Butanoyl-CoA. Butanal + CoA + NAD+ <=> Butanoyl-CoA + NADH + H+ (R01172, EC 1.2.1.10). Catalysed by acetaldehyde dehydrogenase / alcohol dehydrogenase: LC20_02542.
* Crotonoyl-CoA => Butanoyl-CoA. Butanoyl-CoA + NAD+ <=> Crotonoyl-CoA + NADH + H+ (R01171, EC 1.3.1.44). Catalysed by enoyl-[acyl-carrier protein] reductase / trans-2-enoyl-CoA reductase (NAD+): LC20_05316.
* Crotonoyl-CoA <=> (S)-3-Hydroxybutanoyl-CoA. (S)-3-Hydroxybutanoyl-CoA <=> Crotonoyl-CoA + H2O (R03026, EC 4.2.1.17). Catalysed by 3-hydroxyacyl-CoA dehydrogenase / enoyl-CoA hydratase / 3-hydroxybutyryl-CoA epimerase: fadJ (LC20_03775); 3-hydroxyacyl-CoA dehydrogenase / enoyl-CoA hydratase / 3-hydroxybutyryl-CoA epimerase / enoyl-CoA isomerase: LC20_04964.
* (S)-3-Hydroxybutanoyl-CoA <=> Acetoacetyl-CoA. (S)-3-Hydroxybutanoyl-CoA + NAD+ <=> Acetoacetyl-CoA + NADH + H+ (R01975, EC 1.1.1.35). Catalysed by 3-hydroxyacyl-CoA dehydrogenase / enoyl-CoA hydratase / 3-hydroxybutyryl-CoA epimerase: fadJ; 3-hydroxyacyl-CoA dehydrogenase / enoyl-CoA hydratase / 3-hydroxybutyryl-CoA epimerase / enoyl-CoA isomerase: LC20_04964.
* (S)-3-Hydroxybutanoyl-CoA <=> (R)-3-Hydroxybutanoyl-CoA (R03276, EC 5.1.2.3). Catalysed by 3-hydroxyacyl-CoA dehydrogenase / enoyl-CoA hydratase / 3-hydroxybutyryl-CoA epimerase: fadJ; 3-hydroxyacyl-CoA dehydrogenase / enoyl-CoA hydratase / 3-hydroxybutyryl-CoA epimerase / enoyl-CoA isomerase: LC20_04964.
